Pathway: Xylene degradation - Bacillus sp. SD-4
KEGG pathway basd00622
Organism: Bacillus sp. SD-4 (Prokaryotes > Bacteria > Bacilli > Bacillus)
The steps and any description are KEGG's general ones. This genome's genes are matched to them by orthology.
Class: Metabolism > Xenobiotics biodegradation and metabolism

Reactions:
- 2-Hydroxy-2,4-pentadienoate => 4-Hydroxy-2-oxopentanoate. 2-Hydroxy-2,4-pentadienoate + H2O <=> 4-Hydroxy-2-oxopentanoate (R02601, EC 4.2.1.80). Catalysed by 2-keto-4-pentenoate hydratase: LCG60_12270.
- 4-Hydroxy-2-oxopentanoate => Pyruvate + Acetaldehyde. Acetaldehyde + Pyruvate <=> 4-Hydroxy-2-oxopentanoate (R00750, EC 4.1.3.39). Catalysed by 4-hydroxy 2-oxovalerate aldolase: dmpG (LCG60_12260).
- Acetaldehyde <=> Acetyl-CoA. Acetaldehyde + CoA + NAD+ <=> Acetyl-CoA + NADH + H+ (R00228, EC 1.2.1.10). Catalysed by acetaldehyde dehydrogenase: LCG60_12265.
- 4-Methylcatechol => 2-Hydroxy-5-methyl-cis,cis-muconic semialdehyde. 4-Methylcatechol + Oxygen <=> 2-Hydroxy-5-methyl-cis,cis-muconic semialdehyde (R05295, EC 1.13.11.2). Catalysed by catechol 2,3-dioxygenase: LCG60_02885, LCG60_20010.
- 2-Hydroxy-5-methyl-cis,cis-muconic semialdehyde => 2-Hydroxy-5-methyl-cis,cis-muconate. 2-Hydroxy-5-methyl-cis,cis-muconic semialdehyde + NAD+ + H2O <=> 2-Hydroxy-5-methyl-cis,cis-muconate + NADH + H+ (R05353, EC 1.2.1.85). Catalysed by aminomuconate-semialdehyde/2-hydroxymuconate-6-semialdehyde dehydrogenase: LCG60_12275.
- 2-Hydroxy-5-methyl-cis,cis-muconate <=> 2-Oxo-5-methyl-cis-muconate (R05389, EC 5.3.2.6). Catalysed by 4-oxalocrotonate tautomerase: LCG60_12250, LCG60_22220.
- 2-Oxo-5-methyl-cis-muconate => 2-Hydroxy-cis-hex-2,4-dienoate. 2-Oxo-5-methyl-cis-muconate <=> 2-Hydroxy-cis-hex-2,4-dienoate + CO2 (R05374, EC 4.1.1.77). Catalysed by 2-oxo-3-hexenedioate decarboxylase: LCG60_12255.
- 2,3-Dihydroxytoluene => 2-Hydroxy-6-keto-2,4-heptadienoate. 2,3-Dihydroxytoluene + Oxygen <=> 2-Hydroxy-6-keto-2,4-heptadienoate (R04089, EC 1.13.11.2). Catalysed by catechol 2,3-dioxygenase: LCG60_02885, LCG60_20010.

Modules complete in this genome:
- Catechol meta-cleavage, catechol => acetyl-CoA / 4-methylcatechol => propanoyl-CoA (M00569)
